Tryptophan metabolism in Gardnerella vaginalis
Subsystem of 2702.190 (emmamglass/Gardnerella_Pangenome), a genome-scale metabolic model of Gardnerella vaginalis. It holds 3 reactions and 3 genes.
The model file names no subsystems; reactions are grouped by the subsystem or pathway that their identifiers have in BiGG, VMH, KEGG or MetaCyc, so a group may be only a fragment of its pathway.
Gene identifiers with a prefix, such as sff:FOB90_08355, appear to be sequence matches in KEGG and can belong to other species.

reaction | equation | compartment | EC | gene rule | PMID
Acetyl-CoA:aralkylamine N-acetyltransferase | Acetyl-CoA + Serotonin -> N-Acetylserotonin + CoA + H+ | cytosol | 2.3.1.87 | sff:FOB90_08355 | -
L-Tryptophan:oxygen 2-oxidoreductase(decarboxylating) | O2 + L-Tryptophan -> Indole-3-acetamide + H2O + CO2 | cytosol | 1.13.12.3 | - | -
Indole Acetamide Hydrolase | Indole-3-acetamide + H2O -> Indoleacetate + NH3 | cytosol | 3.5.1.4 | lagg:B0E33_10030 or vei:Veis_0353 | -